A KEGG organism pathway
Organism: Arthrobacter sp. 24S4-2 (Prokaryotes > Bacteria > Actinomycetota > Arthrobacter)
Genes are placed on KEGG's reference pathway by orthology. The organism may not use every step.
Only part of this genome's gene assignments is listed here.

Reactions:
* [Dihydrolipoyllysine-residue (2-methylpropanoyl)transferase] S-(3-methylbutanoyl)dihydrolipoyllysine => 3-Methylbutanoyl-CoA + Enzyme N6-(dihydrolipoyl)lysine. 3-Methylbutanoyl-CoA + Enzyme N6-(dihydrolipoyl)lysine <=> CoA + [Dihydrolipoyllysine-residue (2-methylpropanoyl)transferase] S-(3-methylbutanoyl)dihydrolipoyllysine (R04097, EC 2.3.1.168). Catalysed by 2-oxoisovalerate dehydrogenase E2 component (dihydrolipoyl transacylase): FCN77_10710.
* Enzyme N6-(dihydrolipoyl)lysine => Enzyme N6-(lipoyl)lysine. Enzyme N6-(dihydrolipoyl)lysine + NAD+ <=> Enzyme N6-(lipoyl)lysine + NADH + H+ (R07618, EC 1.8.1.4). Catalysed by dihydrolipoyl dehydrogenase: lpdA (FCN77_09025).
* Propanoyl-CoA => (S)-Methylmalonyl-CoA. ATP + Propanoyl-CoA + HCO3- <=> ADP + Orthophosphate + (S)-Methylmalonyl-CoA (R01859, EC 6.4.1.3). Catalysed by acetyl-CoA/propionyl-CoA/long-chain acyl-CoA carboxylase, biotin carboxylase, biotin carboxyl carrier protein: FCN77_00510.
* [Dihydrolipoyllysine-residue (2-methylpropanoyl)transferase] S-(2-methylbutanoyl)dihydrolipoyllysine => (S)-2-Methylbutanoyl-CoA + Enzyme N6-(dihydrolipoyl)lysine. (S)-2-Methylbutanoyl-CoA + Enzyme N6-(dihydrolipoyl)lysine <=> CoA + [Dihydrolipoyllysine-residue (2-methylpropanoyl)transferase] S-(2-methylbutanoyl)dihydrolipoyllysine (R03174, EC 2.3.1.168). Catalysed by 2-oxoisovalerate dehydrogenase E2 component (dihydrolipoyl transacylase): FCN77_10710.
* 2-Methylbut-2-enoyl-CoA => (2S,3S)-3-Hydroxy-2-methylbutanoyl-CoA. (2S,3S)-3-Hydroxy-2-methylbutanoyl-CoA <=> 2-Methylbut-2-enoyl-CoA + H2O (R04204, EC 4.2.1.17). Catalysed by enoyl-CoA hydratase: FCN77_02690.
* [Dihydrolipoyllysine-residue (2-methylpropanoyl)transferase] S-(2-methylpropanoyl)dihydrolipoyllysine => 2-Methylpropanoyl-CoA + Enzyme N6-(dihydrolipoyl)lysine. 2-Methylpropanoyl-CoA + Enzyme N6-(dihydrolipoyl)lysine <=> CoA + [Dihydrolipoyllysine-residue (2-methylpropanoyl)transferase] S-(2-methylpropanoyl)dihydrolipoyllysine (R02662, EC 2.3.1.168). Catalysed by 2-oxoisovalerate dehydrogenase E2 component (dihydrolipoyl transacylase): FCN77_10710.
* 2-Methylprop-2-enoyl-CoA => (S)-3-Hydroxyisobutyryl-CoA. 2-Methylprop-2-enoyl-CoA + H2O <=> (S)-3-Hydroxyisobutyryl-CoA (R04224, EC 4.2.1.17). Catalysed by enoyl-CoA hydratase: FCN77_02690.
* 3-Methylcrotonyl-CoA <=> 3-Hydroxyisovaleryl-CoA. 3-Hydroxyisovaleryl-CoA <=> 3-Methylcrotonyl-CoA + H2O (R04137, EC 4.2.1.17). Catalysed by enoyl-CoA hydratase: FCN77_02690.
* Acetoacetate <=> Acetoacetyl-CoA. Succinyl-CoA + Acetoacetate <=> Succinate + Acetoacetyl-CoA (R00410, EC 2.8.3.5). Catalysed by 3-oxoacid CoA-transferase subunit B: FCN77_02865.
* L-3-Aminoisobutanoate <=> (S)-Methylmalonate semialdehyde. L-3-Aminoisobutanoate + 2-Oxoglutarate <=> (S)-Methylmalonate semialdehyde + L-Glutamate (R04188, EC 2.6.1.22). Catalysed by 4-aminobutyrate aminotransferase / (S)-3-amino-2-methylpropionate transaminase / 5-aminovalerate transaminase: gabT (FCN77_19605).

Name of this pathway: Valine, leucine and isoleucine degradation - Arthrobacter sp. 24S4-2
KEGG pathway artz00280
Class: Metabolism > Amino acid metabolism
